phytosterol biosynthesis (plants) in Phenylobacterium zucineum
Subsystem of Phenylobacterium-zucineum (paromita98/RECONSTRUCTION-OF-GENOME-SCALE-METABOLIC-MODEL), a genome-scale metabolic model of Phenylobacterium zucineum. It holds 3 reactions and 3 genes.

1. S-Adenosyl-L-methionine:zymosterol C-methyltransferase, EC 2.1.1.41
   S-Adenosyl-L-methionine + Zymosterol -> H+ + S-Adenosyl-homocysteine + Fecosterol  (cytosol)
   Genes: NC_011143_1_227137_225977 or NC_011144_1_3610011_3608857
   KEGG R04427; MetaNetX MNXR104270

2. S-adenosyl-L-methionine:24-methylenelophenol C-methyltransferase, EC 2.1.1.143
   S-Adenosyl-L-methionine + 24-Methylene lophenol -> H+ + S-Adenosyl-homocysteine + 24-Ethylidene lophenol  (cytosol)
   Genes: NC_011143_1_227137_225977 or NC_011144_1_1834699_1835826 or NC_011144_1_3610011_3608857
   KEGG R05776; MetaNetX MNXR109828

3. rxn07312, EC 2.1.1.41
   S-Adenosyl-L-methionine + Cycloartenol -> H+ + S-Adenosyl-homocysteine + 24-Methylenecycloartanol  (cytosol)
   Genes: NC_011143_1_227137_225977 or NC_011144_1_3610011_3608857
   KEGG R07481; MetaNetX MNXR96958

Genes: NC_011143_1_227137_225977, NC_011144_1_3610011_3608857, NC_011144_1_1834699_1835826